Path2Models BMID000000141804: Galactose metabolism
Organism: Sulfurimonas autotrophica (strain ATCC BAA-671 / DSM 16294 / JCM 11897 / OK10)
12 reactions and 11 genes.
The model assigns no subsystems; reactions are grouped by the KEGG pathway of their KEGG reaction, so a group may be only a fragment of its pathway. Arrows are two-way because the pipeline did not curate directions.

1. alpha-D-Glucose 1-phosphate 1,6-phosphomutase, EC 5.4.2.10, 5.4.2.2, 5.4.2.5, 5.4.2.6, 5.4.2.8
   alpha-D-glucose 6-phosphate(2-) <-> alpha-D-glucose 1-phosphate(2-)  (intracellular)
   Genes: Saut_0471 or Saut_0647 or MetaCyc_GH0V_482_MONOMER
   KEGG R00959

2. UTP:alpha-D-glucose-1-phosphate uridylyltransferase, EC 2.7.7.9
   H(+) + diphosphate(3-) + UDP-D-glucose(2-) <-> H(+) + UTP (3-) + alpha-D-glucose 1-phosphate(2-)  (intracellular)
   Genes: Saut_1512 or MetaCyc_GH0V_1548_MONOMER
   KEGG R00289

3. UDP-glucose:alpha-D-galactose-1-phosphate uridylyltransferase, EC 2.7.7.12
   alpha-D-galactose 1-phosphate(2-) + UDP-D-glucose(2-) <-> alpha-D-glucose 1-phosphate(2-) + UDP-alpha-D-galactose  (intracellular)
   Genes: Saut_0475 or MetaCyc_GH0V_486_MONOMER
   KEGG R00955

4. UDP-glucose 4-epimerase, EC 5.1.3.2
   UDP-D-glucose(2-) <-> UDP-alpha-D-galactose  (intracellular)
   Genes: Saut_1488 or MetaCyc_GH0V_1528_MONOMER
   KEGG R00291

5. UTP:alpha-D-galactose-1-phosphate uridylyltransferase, EC 2.7.7.10
   H(+) + diphosphate(3-) + UDP-alpha-D-galactose <-> H(+) + UTP (3-) + alpha-D-galactose 1-phosphate(2-)  (intracellular)
   Genes: Saut_0475
   KEGG R00502

6. UTP:D-Tagatose 6-phosphate 1-phosphotransferase, EC 2.7.1.11
   2 H(+) + D-tagatose 1,6-bisphosphate + UDP <-> UTP (3-) + D-tagatofuranose 6-phosphate(2-)  (intracellular)
   Genes: Saut_1597
   KEGG R03238

7. ATP:D-tagatose-6-phosphate 1-phosphotransferase, EC 2.7.1.11, 2.7.1.144, 2.7.1.145, 2.7.1.56
   H(+) + D-tagatose 1,6-bisphosphate + ADP <-> ATP + D-tagatofuranose 6-phosphate(2-)  (intracellular)
   Genes: Saut_1597
   KEGG R03236

8. CTP:D-Tagatose 6-phosphate 1-phosphotransferase, EC 2.7.1.11
   2 H(+) + D-tagatose 1,6-bisphosphate + CDP <-> CTP(3-) + D-tagatofuranose 6-phosphate(2-)  (intracellular)
   Genes: Saut_1597
   KEGG R03237

9. ITP:D-Tagatose 6-phosphate 1-phosphotransferase, EC 2.7.1.11
   2 H(+) + D-tagatose 1,6-bisphosphate + IDP <-> ITP(3-) + D-tagatofuranose 6-phosphate(2-)  (intracellular)
   Genes: Saut_1597
   KEGG R03239

10. UDP-D-galactopyranose furanomutase, EC 5.4.99.9
   UDP-alpha-D-galactose <-> UDP-alpha-D-galactofuranose  (intracellular)
   KEGG R00505

11. ATP:alpha-D-glucose 6-phosphotransferase, EC 2.7.1.1, 2.7.1.2
   H(+) + alpha-D-glucose 6-phosphate(2-) + ADP <-> ATP + alpha-D-glucose  (intracellular)
   Genes: Saut_0477
   KEGG R01786

12. alpha-D-Glucose 6-phosphate phosphohydrolase, EC 3.1.3.9
   H2O + alpha-D-glucose 6-phosphate(2-) <-> phosphate + alpha-D-glucose  (intracellular)
   Genes: Saut_0477
   KEGG R01788